One subsystem of GCF_001422545 (apachecolab/GEM-Generation-Pipeline), a genome-scale metabolic model of an organism or community that the file does not name: 6 reactions and 3 genes.
The model file names no subsystems; reactions are grouped by the subsystem or pathway that their identifiers have in BiGG, VMH, KEGG or MetaCyc, so a group may be only a fragment of its pathway.

1. 4 Hydroxyphenylpyruvateoxygen oxidoreductase, EC 1.13.11.27
   3-(4-Hydroxyphenyl)pyruvate + O2 -> CO2 + Homogentisate  (cytosol)
   Genes: WP_056851382.1

2. Homogentisateoxygen 1 2 oxidoreductase  decyclizing, EC 1.13.11.5
   Homogentisate + O2 -> 4 Maleylacetoacetate + H+  (cytosol)

3. Maleylacetoacetate isomerase, EC 5.2.1.2
   4 Maleylacetoacetate -> 4 Fumarylacetoacetate  (cytosol)

4. Fumarylacetoacetase, EC 3.7.1.2
   4 Fumarylacetoacetate + H2O -> Acetoacetate + Fumarate + H+  (cytosol)
   Genes: WP_056851379.1

5. 2-hydroxyhepta-2,4-diene-1,7-dioate isomerase
   2-Hydroxyhepta-2-4-dienedioate <-> 2-Oxohept-3-ene-1,7-dioate  (cytosol)
   Genes: WP_056849199.1

6. 2-oxo-hept-3-ene-1,7-dioate hydratase, EC 4.2.1.-
   2-Oxohept-3-ene-1,7-dioate + H2O -> 2,4-Dihydroxyhept-2-enedioate  (cytosol)

Subsystem: Tyrosine metabolism